Path2Models BMID000000141658: Glycine, serine and threonine metabolism
Organism: Pseudomonas fulva (strain 12-X)
42 reactions and 84 genes.
The model assigns no subsystems; reactions are grouped by the KEGG pathway of their KEGG reaction, so a group may be only a fragment of its pathway. Arrows are two-way because the pipeline did not curate directions.

1. 3-Phosphoserine:2-oxoglutarate aminotransferase (MNXR32268_i), EC 2.6.1.52
   2-oxoglutarate + O-phospho-L-serine <-> 3-phospho-hydroxypyruvate + L-glutamate  (intracellular)
   Genes: Psefu_2017 or MetaCyc_GHQV_2047_MONOMER

2. 3-Phospho-D-glycerate:NAD+ 2-oxidoreductase (MNXR4184_i), EC 1.1.1.95
   H(+) + NADH(2-) + 3-phospho-hydroxypyruvate <-> 3-phospho-D-glycerate + NAD(+)  (intracellular)
   Genes: Psefu_1698 or Psefu_4293 or MetaCyc_GHQV_1728_MONOMER or MetaCyc_GHQV_4373_MONOMER

3. 2-Phospho-D-glycerate 2,3-phosphomutase (MNXR4195_i), EC 5.4.2.1, 5.4.2.4
   3-phospho-D-glycerate <-> 2-phospho-D-glycerate  (intracellular)
   Genes: Psefu_3906 or MetaCyc_GHQV_2304_MONOMER or MetaCyc_GHQV_2721_MONOMER or MetaCyc_GHQV_3983_MONOMER

4. ATP:(R)-glycerate 2-phosphotransferase (MNXR2757_i), EC 2.7.1.165, 2.7.1.31
   H(+) + 2-phospho-D-glycerate + ADP <-> D-glycerate + ATP  (intracellular)
   Genes: MetaCyc_GHQV_3404_MONOMER

5. ATP:(R)-glycerate 3-phosphotransferase (MNXR2756_i), EC 2.7.1.31
   H(+) + 3-phospho-D-glycerate + ADP <-> D-glycerate + ATP  (intracellular)
   Genes: Psefu_3334 or MetaCyc_GHQV_3404_MONOMER

6. D-Glycerate:NAD+ 2-oxidoreductase (MNXR2769_i), EC 1.1.1.26, 1.1.1.29, 1.1.1.79, 1.1.1.81
   H(+) + NADH(2-) + 3-hydroxypyruvate <-> D-glycerate + NAD(+)  (intracellular)
   Genes: Psefu_1097 or MetaCyc_GHQV_3457_MONOMER

7. D-Glycerate:NADP+ 2-oxidoreductase (MNXR3016_i), EC 1.1.1.79, 1.1.1.81, 1.1.1.92
   H(+) + 3-hydroxypyruvate + NADPH <-> D-glycerate + NADP(+)  (intracellular)
   Genes: Psefu_1097 or MetaCyc_GHQV_1123_MONOMER

8. p-Cumic alcohol:NADP+ oxidoreductase (MNXR947_i), EC 1.2.1.8
   H2O + betaine aldehyde + NADP(+) <-> 2 H(+) + betaine + NADPH  (intracellular)
   Genes: Psefu_4139

9. p-cumic alcohol:NAD+ oxidoreductase (MNXR946_i), EC 1.2.1.3, 1.2.1.8
   H2O + betaine aldehyde + NAD(+) <-> 2 H(+) + NADH(2-) + betaine  (intracellular)
   Genes: Psefu_4139 or MetaCyc_GHQV_97_MONOMER or MetaCyc_GHQV_1130_MONOMER or MetaCyc_GHQV_2080_MONOMER or MetaCyc_GHQV_4219_MONOMER

10. Trimethylaminoacetate:L-homosysteine S-methyltransferase (MNXR949_i), EC 2.1.1.5
   homocysteine zwitterion + betaine <-> N,N-dimethylglycine zwitterion + L-methionine zwitterion  (intracellular)
   Genes: Psefu_1308 or Psefu_2282

11. L-Homoserine:NAD+ oxidoreductase (MNXR3044_i), EC 1.1.1.3
   H(+) + NADH(2-) + L-aspartate 4-semialdehyde <-> L-homoserine zwitterion + NAD(+)  (intracellular)
   Genes: Psefu_1048

12. ATP:L-homoserine O-phosphotransferase (MNXR3047_i), EC 2.7.1.39
   H(+) + O-phosphonato-L-homoserine(2-) + ADP <-> ATP + L-homoserine zwitterion  (intracellular)
   Genes: Psefu_4315 or MetaCyc_GHQV_4395_MONOMER

13. L-homoserine:NADP+ oxidoreductase (MNXR3045_i), EC 1.1.1.3
   H(+) + L-aspartate 4-semialdehyde + NADPH <-> L-homoserine zwitterion + NADP(+)  (intracellular)
   Genes: Psefu_1048 or MetaCyc_GHQV_1074_MONOMER

14. L-Aspartate-4-semialdehyde:NADP+ oxidoreductase (phosphorylating) (MNXR832_i), EC 1.2.1.11
   H(+) + 4-phosphonato-L-aspartic acid(2-) + NADPH <-> L-aspartate 4-semialdehyde + NADP(+) + phosphate  (intracellular)
   Genes: Psefu_3072 or MetaCyc_GHQV_1587_MONOMER or MetaCyc_GHQV_3126_MONOMER or MetaCyc_GHQV_3127_MONOMER

15. L-2,4-diaminobutyrate:2-oxoglutarate 4-aminotransferase (MNXR30981_i), EC 2.6.1.-, 2.6.1.76
   2-oxoglutarate + L-2,4-diazaniumylbutyrate <-> L-aspartate 4-semialdehyde + L-glutamate  (intracellular)
   Genes: Psefu_2387 or Psefu_0036 or MetaCyc_GHQV_2420_MONOMER

16. L-Aspartate-4-semialdehyde:NAD+ oxidoreductase (MNXR19020_i), EC 1.2.1.-
   H2O + L-aspartate 4-semialdehyde + NAD(+) <-> H(+) + H(+) + NADH(2-) + L-aspartate(1-)  (intracellular)
   Genes: Psefu_0035

17. ATP:L-aspartate 4-phosphotransferase (MNXR861_i), EC 2.7.2.4
   ATP + L-aspartate(1-) <-> 4-phosphonato-L-aspartic acid(2-) + ADP  (intracellular)
   Genes: Psefu_3125 or MetaCyc_GHQV_3190_MONOMER

18. dihydrolipoylprotein:NAD+ oxidoreductase (MNXR2572_i), EC 1.8.1.4
   H(+) + NADH(2-) + lipoylprotein <-> dihydrolipoylprotein + NAD(+)  (intracellular)
   Genes: Psefu_2491

19. S-aminomethyldihydrolipoylprotein:(6S)-tetrahydrofolate aminomethyltransferase (ammonia-forming) (MNXR55550_i), EC 2.1.2.10
   NH4(+) + dihydrolipoylprotein + (6R)-5,10-methylenetetrahydrofolate <-> (6S)-5,6,7,8-tetrahydrofolate + S(8)-aminomethyldihydrolipoylprotein  (intracellular)
   Genes: Psefu_0501 or Psefu_1020 or Psefu_2155 or Psefu_3733 or Psefu_4229

20. glycine:lipoylprotein oxidoreductase (decarboxylating and acceptor-aminomethylating) (MNXR55549_i), EC 1.4.4.2
   CO(2) + S(8)-aminomethyldihydrolipoylprotein <-> glycine + lipoylprotein  (intracellular)
   Genes: Psefu_1021

21. L-Allothreonine acetaldehyde-lyase (MNXR5056_i), EC 4.1.2.48, 4.1.2.49, 4.1.2.5
   glycine + acetaldehyde <-> L-allothreonine zwitterion  (intracellular)
   Genes: Psefu_3127 or Psefu_4232

22. sarcosine:oxygen oxidoreductase (demethylating) (MNXR4772_i), EC 1.5.3.1
   H2O + sarcosine + dioxygen <-> hydrogen peroxide + glycine + formaldehyde  (intracellular)
   Genes: Psefu_4225 or Psefu_4226 or Psefu_4227 or Psefu_4228 or MetaCyc_GHQV_4305_MONOMER or MetaCyc_GHQV_4306_MONOMER or MetaCyc_GHQV_4307_MONOMER or MetaCyc_GHQV_4308_MONOMER or MetaCyc_GHQV_4446_MONOMER

23. sarcosine:electron-transfer flavoprotein oxidoreductase (demethylating) (MNXR59169_i), EC 1.5.8.3
   H2O + Electron-transferring flavoprotein + sarcosine <-> a reduced electron-transfer flavoprotein + glycine + formaldehyde  (intracellular)
   Genes: Psefu_4225 or Psefu_4226 or Psefu_4227 or Psefu_4228

24. 5,10-Methylenetetrahydrofolate:glycine hydroxymethyltransferase (MNXR2619_i), EC 2.1.2.1
   (6R)-5,10-methylenetetrahydrofolate + H2O + glycine <-> L-serine + (6S)-5,6,7,8-tetrahydrofolate  (intracellular)
   Genes: Psefu_2155 or Psefu_3733 or Psefu_4229 or Psefu_0501 or Psefu_1020 or MetaCyc_GHQV_2185_MONOMER or MetaCyc_GHQV_3806_MONOMER or MetaCyc_GHQV_4309_MONOMER

25. O-phospho-L-serine phosphohydrolase (MNXR4486_i), EC 3.1.3.2, 3.1.3.26, 3.1.3.3, 3.1.3.8
   H2O + O-phospho-L-serine <-> L-serine + phosphate  (intracellular)
   Genes: Psefu_4123 or MetaCyc_GHQV_4203_MONOMER

26. L-serine ammonia-lyase (MNXR4812_i), EC 4.2.1.13, 4.3.1.15, 4.3.1.17, 4.3.1.19
   NH4(+) + pyruvate <-> L-serine  (intracellular)
   Genes: Psefu_4147 or Psefu_0027 or Psefu_0789 or Psefu_4287 or MetaCyc_GHQV_4227_MONOMER

27. CDP-diacylglycerol:L-serine 3-phosphatidyltransferase (MNXR58187_i), EC 2.7.8.8
   H(+) + CMP + 3-sn-phosphatidyl-L-serine <-> a CDP-diacylglycerol + L-serine  (intracellular)
   Genes: Psefu_0865 or MetaCyc_GHQV_883_MONOMER

28. L-serine hydro-lyase [adding 1-C-(indol-3-yl)glycerol 3-phosphate; L-tryptophan and glyceraldehyde-3-phosphate-forming] (MNXR5139_i), EC 4.2.1.20
   H2O + D-glyceraldehyde 3-phosphate + L-tryptophan zwitterion <-> L-serine + (1S,2R)-1-C-(indol-3-yl)glycerol 3-phosphate(2-)  (intracellular)
   Genes: Psefu_0144 or Psefu_0145 or MetaCyc_GHQV_144_MONOMER or MetaCyc_GHQV_145_MONOMER

29. L-Serine:glyoxylate aminotransferase (MNXR5465_i), EC 2.6.1.45
   L-serine + glyoxylate <-> glycine + 3-hydroxypyruvate  (intracellular)
   Genes: Psefu_2155 or Psefu_3733 or Psefu_4229 or MetaCyc_GHQV_2042_MONOMER

30. L-threonine acetaldehyde-lyase (glycine-forming) (MNXR5055_i), EC 4.1.2.48, 4.1.2.5
   glycine + acetaldehyde <-> L-threonine zwitterion  (intracellular)
   Genes: Psefu_3127 or Psefu_4232 or MetaCyc_GHQV_3192_MONOMER or MetaCyc_GHQV_4312_MONOMER

31. L-threonine ammonia-lyase (2-oxobutanoate-forming) (MNXR5058_i), EC 4.3.1.19
   NH4(+) + 2-oxobutanoate <-> L-threonine zwitterion  (intracellular)
   Genes: Psefu_0027 or Psefu_0789 or Psefu_4287 or MetaCyc_GHQV_4367_MONOMER or MetaCyc_GHQV_806_MONOMER

32. O-phospho-L-homoserine phosphate-lyase (adding water;L-threonine-forming) (MNXR5064_i), EC 4.2.3.1, 4.2.99.2
   O-phosphonato-L-homoserine(2-) + H2O <-> L-threonine zwitterion + phosphate  (intracellular)
   Genes: Psefu_1049 or MetaCyc_GHQV_1075_MONOMER

33. L-threonine:NAD+ oxidoreductase (MNXR5057_i), EC 1.1.1.103
   2 H(+) + NADH(2-) + L-2-amino-3-oxobutanoate <-> L-threonine zwitterion + NAD(+)  (intracellular)
   Genes: MetaCyc_GHQV_4462_MONOMER

34. R08557 (MNXR1151_i), EC 1.1.1.-, 1.1.1.1, 1.1.99.1
   H(+) + NADH(2-) + betaine aldehyde <-> NAD(+) + choline  (intracellular)
   Genes: Psefu_4140

35. choline:acceptor 1-oxidoreductase (MNXR56289_i), EC 1.1.99.1
   choline + an oxidized electron acceptor <-> AH2 + betaine aldehyde  (intracellular)
   Genes: Psefu_4140 or MetaCyc_GHQV_4220_MONOMER

36. R08558 (MNXR18214_i), EC 1.1.1.-, 1.1.1.1
   H(+) + betaine aldehyde + NADPH <-> NADP(+) + choline  (intracellular)
   Genes: Psefu_4140

37. succinyl-CoA:glycine C-succinyltransferase (decarboxylating) (MNXR628_i), EC 2.3.1.37
   H(+) + glycine + succinyl-CoA(5-) <-> CoA + CO(2) + 5-aminolevulinate  (intracellular)
   Genes: Psefu_2141

38. glycine:oxygen oxidoreductase (deaminating) (MNXR2774_i), EC 1.4.3.19, 1.4.3.3
   H2O + glycine + dioxygen <-> NH4(+) + hydrogen peroxide + glyoxylate  (intracellular)
   Genes: MetaCyc_GHQV_3897_MONOMER

39. aminoacetone:oxygen oxidoreductase(deaminating) (MNXR314_i), EC 1.4.3.21, 1.4.3.4
   NH4(+) + hydrogen peroxide + methylglyoxal <-> ammonioacetone + H2O + dioxygen  (intracellular)

40. L-Serine:pyruvate aminotransferase (MNXR4896_i), EC 2.6.1.51
   pyruvate + L-serine <-> L-alanine zwitterion + 3-hydroxypyruvate  (intracellular)
   Genes: MetaCyc_GHQV_2042_MONOMER

41. R09800 (MNXR8735_i), EC 4.2.1.108
   H2O + ectoine zwitterion <-> N-alpha-Acetyl-L-2,4-diaminobutyrate  (intracellular)
   Genes: Psefu_0029

42. N2-acetyl-L-2,4-diaminobutanoate amidohydrolase (MNXR19016_i), EC 3.5.1.-
   H2O + N-alpha-Acetyl-L-2,4-diaminobutyrate <-> acetate + L-2,4-diazaniumylbutyrate  (intracellular)
   Genes: Psefu_0030